# Nucleotide metabolism - Mucispirillum schaedleri
KEGG pathway msch01232
Organism: Mucispirillum schaedleri (Prokaryotes > Bacteria > Deferribacterota > Mucispirillum)
Genes are placed on KEGG's reference pathway by orthology. The organism may not use every step.
Class: Pathway map

[Guanine ribonucleotide biosynthesis, IMP => GDP,GTP (module M00050, complete in this genome)]
(1) IMP => Xanthosine 5'-phosphate. IMP + NAD+ + H2O <=> Xanthosine 5'-phosphate + NADH + H+ (R01130, EC 1.1.1.205). Catalysed by IMP dehydrogenase: guaB (N508_000837).
(2) Xanthosine 5'-phosphate => GMP. ATP + Xanthosine 5'-phosphate + Ammonia <=> AMP + Diphosphate + GMP (R01230, EC 6.3.5.2). Catalysed by GMP synthase (glutamine-hydrolysing): guaA (N508_001598). Alternatively: ATP + Xanthosine 5'-phosphate + L-Glutamine + H2O <=> AMP + Diphosphate + GMP + L-Glutamate (R01231, EC 6.3.5.2). Catalysed by GMP synthase (glutamine-hydrolysing): guaA.
(3) GMP <=> GDP. ATP + GMP <=> ADP + GDP (R00332, EC 2.7.4.8). Catalysed by guanylate kinase: gmk (N508_000079).
(4) GDP <=> GTP. ATP + GDP <=> ADP + GTP (R00330, EC 2.7.4.6). Catalysed by nucleoside-diphosphate kinase: ndk (N508_001311).

[Pyrimidine ribonucleotide biosynthesis, UMP => UDP/UTP,CDP/CTP (module M00052, complete in this genome)]
(1) UMP <=> UDP. ATP + UMP <=> ADP + UDP (R00158, EC 2.7.4.22). Catalysed by uridylate kinase: pyrH (N508_001209).
(2) UDP <=> UTP. ATP + UDP <=> ADP + UTP (R00156, EC 2.7.4.6). Catalysed by nucleoside-diphosphate kinase: ndk.
(3) UTP => CTP. ATP + UTP + Ammonia <=> ADP + Orthophosphate + CTP (R00571, EC 6.3.4.2). Catalysed by CTP synthase: pyrG_1 (N508_000179), pyrG_2 (N508_001597). Alternatively: ATP + UTP + L-Glutamine + H2O <=> ADP + Orthophosphate + CTP + L-Glutamate (R00573, EC 6.3.4.2). Catalysed by CTP synthase: pyrG_1, pyrG_2.
(4) CTP <=> CDP. ATP + CDP <=> ADP + CTP (R00570, EC 2.7.4.6). Catalysed by nucleoside-diphosphate kinase: ndk.

[Adenine ribonucleotide biosynthesis, IMP => ADP,ATP (module M00049, complete in this genome)]
(1) IMP => N6-(1,2-Dicarboxyethyl)-AMP. GTP + IMP + L-Aspartate <=> GDP + Orthophosphate + N6-(1,2-Dicarboxyethyl)-AMP (R01135, EC 6.3.4.4). Catalysed by adenylosuccinate synthase: purA (N508_001156).
(2) N6-(1,2-Dicarboxyethyl)-AMP => AMP. N6-(1,2-Dicarboxyethyl)-AMP <=> Fumarate + AMP (R01083, EC 4.3.2.2). Catalysed by adenylosuccinate lyase: purB (N508_000286).
(3) AMP <=> ADP. ATP + AMP <=> 2 ADP (R00127, EC 2.7.4.3). Catalysed by adenylate kinase: N508_001618, adk (N508_001904).
(4) ADP <=> ATP. ATP + NDP <=> ADP + Nucleoside triphosphate (R00331, EC 2.7.4.6). Catalysed by nucleoside-diphosphate kinase: ndk.

[Deoxyribonucleotide biosynthesis, ADP/GDP/CDP/UDP => dATP/dGTP/dCTP/dUTP (module M00053, partly present)]
(1) ADP => dADP. dADP + Thioredoxin disulfide + H2O <=> Thioredoxin + ADP (R02017, EC 1.17.4.1). Catalysed by ribonucleoside-diphosphate reductase alpha chain: N508_000220.
(2) dADP <=> dATP. ATP + dADP <=> ADP + dATP (R01137, EC 2.7.4.6). Catalysed by nucleoside-diphosphate kinase: ndk.
(3) New starting compound: GDP => dGDP. dGDP + Thioredoxin disulfide + H2O <=> GDP + Thioredoxin (R02019, EC 1.17.4.1). Catalysed by ribonucleoside-diphosphate reductase alpha chain: N508_000220.
(4) dGDP <=> dGTP. ATP + dGDP <=> ADP + dGTP (R01857, EC 2.7.4.6). Catalysed by nucleoside-diphosphate kinase: ndk.
(5) New starting compound: CDP => dCDP. dCDP + Thioredoxin disulfide + H2O <=> Thioredoxin + CDP (R02024, EC 1.17.4.1). Catalysed by ribonucleoside-diphosphate reductase alpha chain: N508_000220.
(6) dCDP <=> dCTP. ATP + dCDP <=> ADP + dCTP (R02326, EC 2.7.4.6). Catalysed by nucleoside-diphosphate kinase: ndk.
(7) New starting compound: UDP <=> dUDP. dUDP + Thioredoxin disulfide + H2O <=> Thioredoxin + UDP (R02018, EC 1.17.4.1). Catalysed by ribonucleoside-diphosphate reductase alpha chain: N508_000220.
(8) dUDP <=> dUTP. ATP + dUDP <=> ADP + dUTP (R02331, EC 2.7.4.6). Catalysed by nucleoside-diphosphate kinase: ndk.

[Pyrimidine deoxyribonucleotide biosynthesis, UDP => dTTP (module M00938, partly present)]
(1) UDP <=> dUDP. Reaction R02018 (N508_000220), as in step 7 of module M00053.
(2) dUDP <=> dUTP. Reaction R02331 (ndk), as in step 8 of module M00053.
(3) dUTP => dUMP. dUTP + H2O <=> dUMP + Diphosphate (R02100, EC 3.6.1.23). Catalysed by dUTP diphosphatase: dut (N508_000073).
(4) dUMP => dTMP. 5,10-Methylenetetrahydrofolate + dUMP + NADPH + H+ <=> Tetrahydrofolate + dTMP + NADP+ (R06613, EC 2.1.1.148). Catalysed by thymidylate synthase (FAD): thyX (N508_001962).
(5) dTMP => dTDP. ATP + dTMP <=> ADP + dTDP (R02094, EC 2.7.4.9). Catalysed by dTMP kinase: tmk (N508_001592).
(6) dTDP <=> dTTP. ATP + dTDP <=> ADP + dTTP (R02093, EC 2.7.4.6). Catalysed by nucleoside-diphosphate kinase: ndk.

[Adenine ribonucleotide degradation, AMP => Urate (module M00958, partly present)]
(1) AMP => IMP. Reaction R00181. No gene is listed for this step.
(2) IMP => Inosine. IMP + H2O <=> Inosine + Orthophosphate (R01126, EC 3.1.3.5). Catalysed by 5'/3'-nucleotidase: surE (N508_002096).
(3) From the substrate of step 1: AMP => Adenosine. AMP + H2O <=> Adenosine + Orthophosphate (R00183, EC 3.1.3.5). Catalysed by 5'/3'-nucleotidase: surE.
(4) Adenosine => Inosine. Adenosine + H2O <=> Inosine + Ammonia (R01560, EC 3.5.4.4). Catalysed by purine-nucleoside/S-methyl-5'-thioadenosine phosphorylase / adenosine deaminase: yfiH (N508_000297).
(5) Inosine <=> Hypoxanthine. Inosine + Orthophosphate <=> Hypoxanthine + alpha-D-Ribose 1-phosphate (R01863, EC 2.4.2.1). Catalysed by purine-nucleoside/S-methyl-5'-thioadenosine phosphorylase / adenosine deaminase: yfiH.
(6) Hypoxanthine => Xanthine. Reaction R01768 or R01769. No gene is listed for this step.
(7) Xanthine => Urate. Reaction R02103 or R02107. No gene is listed for this step.

[Guanine ribonucleotide degradation, GMP => Urate (module M00959, partly present)]
(1) GMP => Guanosine. GMP + H2O <=> Guanosine + Orthophosphate (R01227, EC 3.1.3.5). Catalysed by 5'/3'-nucleotidase: surE.
(2) Guanosine <=> Guanine. Guanosine + Orthophosphate <=> Guanine + alpha-D-Ribose 1-phosphate (R02147, EC 2.4.2.1). Catalysed by purine-nucleoside/S-methyl-5'-thioadenosine phosphorylase / adenosine deaminase: yfiH.
(3) Guanine => Xanthine. Reaction R01676. No gene is listed for this step.
(4) Xanthine => Urate. Reaction R02103 or R02107. No gene is listed for this step.

[Further reactions]
* Hypoxanthine => IMP. IMP + Diphosphate <=> Hypoxanthine + 5-Phospho-alpha-D-ribose 1-diphosphate (R01132, EC 2.4.2.8). Catalysed by hypoxanthine phosphoribosyltransferase: hpt (N508_000170).
* dGMP => Deoxyguanosine. dGMP + H2O <=> Deoxyguanosine + Orthophosphate (R01968, EC 3.1.3.5). Catalysed by 5'/3'-nucleotidase: surE.
* Guanine => GMP. GMP + Diphosphate <=> Guanine + 5-Phospho-alpha-D-ribose 1-diphosphate (R01229, EC 2.4.2.8). Catalysed by hypoxanthine phosphoribosyltransferase: hpt.
* dGMP <=> dGDP. ATP + dGMP <=> ADP + dGDP (R02090, EC 2.7.4.8). Catalysed by guanylate kinase: gmk.
* Uracil => UMP. UMP + Diphosphate <=> Uracil + 5-Phospho-alpha-D-ribose 1-diphosphate (R00966, EC 2.4.2.9). Catalysed by pyrimidine operon attenuation protein / uracil phosphoribosyltransferase: pyrR (N508_000254).
* UMP => Uridine. UMP + H2O <=> Uridine + Orthophosphate (R00963, EC 3.1.3.5). Catalysed by 5'/3'-nucleotidase: surE.
* CMP => Cytidine. CMP + H2O <=> Cytidine + Orthophosphate (R00511, EC 3.1.3.5). Catalysed by 5'/3'-nucleotidase: surE.
* CMP <=> CDP. ATP + CMP <=> ADP + CDP (R00512, EC 2.7.4.25). Catalysed by CMP/dCMP kinase: cmk_2 (N508_001148).
* dCMP => dUMP. dCMP + H2O <=> dUMP + Ammonia (R01663, EC 3.5.4.12). Catalysed by dCMP deaminase: tadA_1 (N508_000107).
* dUMP => dUDP. ATP + dUMP <=> ADP + dUDP (R02098, EC 2.7.4.9). Catalysed by dTMP kinase: tmk.
* dUMP => Deoxyuridine. dUMP + H2O <=> Deoxyuridine + Orthophosphate (R02102, EC 3.1.3.5). Catalysed by 5'/3'-nucleotidase: surE.
* dCMP => Deoxycytidine. dCMP + H2O <=> Deoxycytidine + Orthophosphate (R01664, EC 3.1.3.5). Catalysed by 5'/3'-nucleotidase: surE.
* dCMP <=> dCDP. ATP + dCMP <=> ADP + dCDP (R01665, EC 2.7.4.25). Catalysed by CMP/dCMP kinase: cmk_2.
* dTMP => Thymidine. dTMP + H2O <=> Thymidine + Orthophosphate (R01569, EC 3.1.3.5). Catalysed by 5'/3'-nucleotidase: surE.
* dTTP => dTMP. dTTP + H2O <=> dTMP + Diphosphate (R11323, EC 3.6.1.9, 3.6.1.-). Catalysed by nucleoside triphosphate diphosphatase: mazG (N508_002094); nucleoside triphosphate pyrophosphatase: maf (N508_000447).
* Adenosine <=> Adenine. Adenosine + Orthophosphate <=> Adenine + alpha-D-Ribose 1-phosphate (R01561, EC 2.4.2.1). Catalysed by purine-nucleoside/S-methyl-5'-thioadenosine phosphorylase / adenosine deaminase: yfiH.
* Xanthine => Xanthosine 5'-phosphate. Xanthosine 5'-phosphate + Diphosphate <=> Xanthine + 5-Phospho-alpha-D-ribose 1-diphosphate (R02142, EC 2.4.2.8). Catalysed by hypoxanthine phosphoribosyltransferase: hpt.
* Xanthosine 5'-phosphate => Xanthosine. Xanthosine 5'-phosphate + H2O <=> Xanthosine + Orthophosphate (R02719, EC 3.1.3.5). Catalysed by 5'/3'-nucleotidase: surE.
* ATP => AMP. ATP + H2O <=> AMP + Diphosphate (R00087, EC 3.6.1.9). Catalysed by nucleoside triphosphate diphosphatase: mazG.
* GTP => GMP. GTP + H2O <=> GMP + Diphosphate (R00426, EC 3.6.1.9). Catalysed by nucleoside triphosphate diphosphatase: mazG.
* UTP => UMP. UTP + H2O <=> UMP + Diphosphate (R00662, EC 3.6.1.9, 3.6.1.-). Catalysed by nucleoside triphosphate diphosphatase: mazG; nucleoside triphosphate pyrophosphatase: maf.
* CTP => CMP. CTP + H2O <=> CMP + Diphosphate (R00515, EC 3.6.1.9, 3.6.1.-). Catalysed by nucleoside triphosphate diphosphatase: mazG; nucleoside triphosphate pyrophosphatase: maf.
* XTP => Xanthosine 5'-phosphate. XTP + H2O <=> Xanthosine 5'-phosphate + Diphosphate (R02720, EC 3.6.1.66). Catalysed by XTP/dITP diphosphohydrolase: N508_001174.
* dIDP <=> dITP. ATP + dIDP <=> ADP + dITP (R03530, EC 2.7.4.6). Catalysed by nucleoside-diphosphate kinase: ndk.
* dITP => 2'-Deoxyinosine 5'-phosphate. dITP + H2O <=> 2'-Deoxyinosine 5'-phosphate + Diphosphate (R03531, EC 3.6.1.66). Catalysed by XTP/dITP diphosphohydrolase: N508_001174.
* 2'-Deoxyinosine 5'-phosphate => Deoxyinosine. 2'-Deoxyinosine 5'-phosphate + H2O <=> Deoxyinosine + Orthophosphate (R12958, EC 3.1.3.5). Catalysed by 5'/3'-nucleotidase: surE.
* IDP <=> ITP. ATP + IDP <=> ADP + ITP (R00722, EC 2.7.4.6). Catalysed by nucleoside-diphosphate kinase: ndk.
* dAMP <=> dADP. ATP + dAMP <=> ADP + dADP (R01547, EC 2.7.4.3). Catalysed by adenylate kinase: N508_001618, adk.
* dAMP => Deoxyadenosine. dAMP + H2O <=> Deoxyadenosine + Orthophosphate (R02088, EC 3.1.3.5). Catalysed by 5'/3'-nucleotidase: surE.

[Modules complete in this genome]
* Adenine ribonucleotide biosynthesis, IMP => ADP,ATP (M00049)
* Guanine ribonucleotide biosynthesis, IMP => GDP,GTP (M00050)
* Pyrimidine ribonucleotide biosynthesis, UMP => UDP/UTP,CDP/CTP (M00052)
